One subsystem of iYL1228 strain model KP12781, a genome-scale metabolic model of Klebsiella pneumoniae strain KP12781: 4 reactions and 2 genes.

- (S)-2-Acetolactate + H+ → R Acetoin C4H8O2 + CO2 in the cytosol. Acetolactate decarboxylase (EC 4.1.1.5), encoded by KPN_02059.
- R Acetoin C4H8O2 + Nicotinamide adenine dinucleotide → Diacetyl C4H6O2 + H+ + Nicotinamide adenine dinucleotide - reduced in the cytosol. Acetoin dehydrogenase (EC 1.1.1.303), encoded by KPN_02061.
- R Acetoin C4H8O2 + Nicotinamide adenine dinucleotide phosphate → Diacetyl C4H6O2 + H+ + Nicotinamide adenine dinucleotide phosphate - reduced in the cytosol. Acetoin dehydrogenase, encoded by KPN_02061.
- R R 2 3 Butanediol C4H10O2 + Nicotinamide adenine dinucleotide ⇌ R Acetoin C4H8O2 + H+ + Nicotinamide adenine dinucleotide - reduced in the cytosol. R R  butanediol dehydrogenase (EC 1.1.1.4), no gene assigned.

Subsystem: Butanoate Metabolism